AGORA2 Escherichia coli O104 H4 str 11 4632 C4: Squalene and cholesterol synthesis
Organism: Escherichia coli O104 H4 str 11 4632 C4
4 reactions and 9 genes.

1. Diphosphomevalonate Decarboxylase, Cytosol (DPMVDc)
   (R)-5-Diphosphomevalonate + ATP -> ADP + CO2 + Isopentenyl diphosphate + phosphate  (cytosol)
   Genes: WP_000137662.1

2. Isopentenyl-Diphosphate D-Isomerase (IPDDI), EC 5.3.3.2
   Isopentenyl diphosphate <-> Dimethylallyl diphosphate  (cytosol)
   Genes: EUNG_RS10185 or EUNG_RS27685 or WP_001192813.1 or WP_001387337.1

3. (2E,6E)-farnesyl-diphosphate diphosphate-lyase(alpha-farnesene-forming) (FDPDPL)
   Farnesyl diphosphate <-> alpha-Farnesene + Diphosphate  (cytosol)
   Genes: EUNG_RS12980 or WP_000918470.1

4. Mevalonate Kinase (ATP) Cytosol (MEVK1c)
   ATP + (R)-mevalonate -> (R)-5-phosphonatomevalonate(3-) + ADP + H+  (cytosol)
   Genes: WP_001219342.1 or EUNG_RS12705

Genes: WP_000137662.1, EUNG_RS12980, WP_000918470.1, EUNG_RS10185, EUNG_RS27685, WP_001192813.1, WP_001387337.1, WP_001219342.1, EUNG_RS12705